# Oxidative phosphorylation - Enterobacteriaceae bacterium ENNIH2
KEGG pathway ebc00190
Organism: Enterobacteriaceae bacterium ENNIH2 (Prokaryotes > Bacteria > Enterobacteria > unclassified Enterobacteriaceae)
The steps and any description are KEGG's general ones. This genome's genes are matched to them by orthology.
Only part of this genome's gene assignments is listed here.
Class: Metabolism > Energy metabolism

[Reactions]
* Succinate + Quinone => Fumarate + Hydroquinone. Quinone + Succinate <=> Hydroquinone + Fumarate (R02164, EC 1.3.5.1). Catalysed by succinate dehydrogenase flavoprotein subunit: C2U52_11175, C2U52_28650; succinate dehydrogenase iron-sulfur subunit: sdhB (C2U52_28645); succinate dehydrogenase cytochrome b subunit: sdhC (C2U52_28660); succinate dehydrogenase membrane anchor subunit: sdhD (C2U52_28655); succinate dehydrogenase flavoprotein subunit: C2U52_05020; succinate dehydrogenase iron-sulfur subunit: C2U52_05025; succinate dehydrogenase subunit C: C2U52_05030; succinate dehydrogenase subunit D: C2U52_05035.
* Ubiquinone + NADH + H+ => Ubiquinol + NAD+. Ubiquinone + NADH + H+ + 4 H+ <=> Ubiquinol + NAD+ + 4 H+ (R11945, EC 7.1.1.2). Catalysed by NADH-quinone oxidoreductase subunit A: nuoA (C2U52_17470); NADH-quinone oxidoreductase subunit B: C2U52_17475; NADH-quinone oxidoreductase subunit E: C2U52_17485; NADH-quinone oxidoreductase subunit F: C2U52_17490; NADH-quinone oxidoreductase subunit G: C2U52_17495; NADH-quinone oxidoreductase subunit H: C2U52_17500; NADH-quinone oxidoreductase subunit I: C2U52_17505; NADH-quinone oxidoreductase subunit J: C2U52_17510; NADH-quinone oxidoreductase subunit K: C2U52_17515; NADH-quinone oxidoreductase subunit L: C2U52_17520; NADH-quinone oxidoreductase subunit M: C2U52_17525; NADH-quinone oxidoreductase subunit N: C2U52_17530; NADH-quinone oxidoreductase subunit C/D: C2U52_17480.

[Other genes on the map]
* C2U52_28595: cytochrome bd-I oxidase subunit CydX [K00424; EC 7.1.1.7]
* C2U52_23510: cytochrome ubiquinol oxidase subunit I [K00425; EC 7.1.1.7]
* C2U52_24745: cytochrome ubiquinol oxidase subunit I [K00425; EC 7.1.1.7]
* C2U52_24775: cytochrome ubiquinol oxidase subunit I [K00425; EC 7.1.1.7]
* C2U52_28605: cytochrome bd-I ubiquinol oxidase subunit I [K00425; EC 7.1.1.7]
* cydB (C2U52_23515): cytochrome d ubiquinol oxidase subunit II [K00426; EC 7.1.1.7]
* cydB (C2U52_24750): cytochrome d ubiquinol oxidase subunit II [K00426; EC 7.1.1.7]
* C2U52_24770: cytochrome d ubiquinol oxidase subunit II [K00426; EC 7.1.1.7]
* cydB (C2U52_28600): cytochrome d ubiquinol oxidase subunit II [K00426; EC 7.1.1.7]
* ppk1 (C2U52_16035): polyphosphate kinase 1 [K00937; EC 2.7.4.1]
* C2U52_04615: inorganic diphosphatase [K01507; EC 3.6.1.1]
* atpA (C2U52_08175): F0F1 ATP synthase subunit alpha [K02111; EC 7.1.2.2, 7.2.2.1]
* atpD (C2U52_08185): F0F1 ATP synthase subunit beta [K02112; EC 7.1.2.2, 7.2.2.1]
* atpC (C2U52_08190): F-type H+-transporting ATPase subunit epsilon [K02114]
* C2U52_30740: protoheme IX farnesyltransferase [K02257; EC 2.5.1.141]
* C2U52_30720: cytochrome o ubiquinol oxidase subunit II [K02297; EC 7.1.1.3]
* C2U52_30725: cytochrome o ubiquinol oxidase subunit I [K02298; EC 7.1.1.3]
* C2U52_20035: NAD(P)/FAD-dependent oxidoreductase [K03885; EC 1.6.5.9]
* C2U52_05400: inorganic pyrophosphatase [K15986; EC 3.6.1.1]
* ppk2 (C2U52_23200): polyphosphate kinase 2 [K22468; EC 2.7.4.34]

[Modules complete in this genome]
* Fumarate reductase, prokaryotes (M00150)
* Cytochrome bd ubiquinol oxidase (M00153)
* NADH:quinone oxidoreductase, prokaryotes (M00144)
* Succinate dehydrogenase, prokaryotes (M00149)
* F-type ATPase, prokaryotes and chloroplasts (M00157)
